Valine, leucine and isoleucine degradation in [Clostridium] sp. CAG:299 (metagenomic species pangenome msp_0186)
Subsystem of Gut microbiome atlas model msp_0186, a genome-scale metabolic model of [Clostridium] sp. CAG:299 (metagenomic species pangenome msp_0186). It holds 9 reactions.
The model file names no subsystems; reactions are grouped by the subsystem or pathway that their identifiers have in BiGG, VMH, KEGG or MetaCyc, so a group may be only a fragment of its pathway.

- 2-Oxoglutarate + L-Leucine <-> L-Glutamate + 4MOP in the cytosol. L-Leucine:2-oxoglutarate aminotransferase (EC 2.6.1.42, 2.6.1.6, 2.6.1.67), no gene assigned.
- 2-Oxoglutarate + L-Valine <-> L-Glutamate + 3-Methyl-2-oxobutanoate in the cytosol. L-Valine:2-oxoglutarate aminotransferase (EC 2.6.1.42, 2.6.1.6), no gene assigned.
- 2-Oxoglutarate + L-Isoleucine <-> L-Glutamate + 3MOP in the cytosol. L-Isoleucine:2-oxoglutarate aminotransferase (EC 2.6.1.42), no gene assigned.
- CoA + 3MOP + 2 Oxidizedferredoxin <-> CO2 + H+ + 2-Methylbutyryl-CoA + 2 Reducedferredoxin in the cytosol. (S)-3-methyl-2-oxopentanoate:ferredoxin oxidoreductase(decarboxylating (EC 1.2.7.7), no gene assigned.
- CoA + 3-Methyl-2-oxobutanoate + 2 Oxidizedferredoxin <-> CO2 + H+ + Isobutyryl-CoA + 2 Reducedferredoxin in the cytosol. 3-methyl-2-oxobutanoate:ferredoxin oxidoreductase(decarboxylating (EC 1.2.7.7), no gene assigned.
- CoA + 4MOP + 2 Oxidizedferredoxin <-> CO2 + H+ + Isovaleryl-CoA + 2 Reducedferredoxin in the cytosol. 4-methyl-2-oxopentanoate:ferredoxin oxidoreductase (decarboxylating (EC 1.2.7.7), no gene assigned.
- ATP + Propionyl-CoA + H2CO3 -> ADP + Phosphate + H+ + D-methylmalonyl-CoA in the cytosol. Propanoyl-CoA:carbon-dioxide ligase (ADP-forming) (EC 6.4.1.3), no gene assigned.
- FADH2 + Dimethylacryloyl-CoA -> FAD + Isovaleryl-CoA in the cytosol. 3-Methylbutanoyl-CoA:(acceptor) 2,3-oxidoreductase (EC 1.3.99.3, 1.3.99.10), no gene assigned.
- ATP + H2CO3 + Dimethylacryloyl-CoA <-> ADP + Phosphate + H+ + 3-Methylglutaconyl-CoA in the cytosol. 3-Methylcrotonoyl-CoA:carbon-dioxide ligase (ADP-forming) (EC 6.4.1.4), no gene assigned.